One subsystem of miBC2022_Pumilibacter_muris_CLA_AA_M08-draft (thh32/MiMiC2), a genome-scale metabolic model of an organism or community that the file does not name: 7 reactions and 2 genes.

1. UDPglucose 4-epimerase, EC 5.1.3.2
   UDP-glucose <-> UDP-galactose  (cytosol)
   Genes: NODE_1_length_542186_cov_348.989008_93371_94387

2. UTP:alpha-D-galactose-1-phosphate uridylyltransferase, EC 2.7.7.64, 2.7.7.10
   UTP + D-Galactose 1-phosphate <-> PPi + UDP-galactose  (cytosol)

3. UDP-N-acetyl-D-glucosamine 4-epimerase, EC 5.1.3.7
   UDP-N-acetylglucosamine <-> UDP-N-acetyl-D-galactosamine  (cytosol)
   Genes: NODE_1_length_542186_cov_348.989008_93371_94387

4. ATP:D-galactose 1-phosphotransferase, EC 2.7.1.6
   ATP + Galactose -> H+ + ADP + D-Galactose 1-phosphate  (cytosol)
   Genes: NODE_1_length_542186_cov_348.989008_92262_93329

5. dTDPglucose 4-epimerase, EC 5.1.3.2
   dTDPglucose <-> dTDP-galactose  (cytosol)
   Genes: NODE_1_length_542186_cov_348.989008_93371_94387

6. ATP:D-galactose 1-phosphotransferase, EC 2.7.1.6
   ATP + beta D-Galactose -> H+ + ADP + D-Galactose 1-phosphate  (cytosol)
   Genes: NODE_1_length_542186_cov_348.989008_92262_93329

7. ATP:D-galactose 1-phosphotransferase, EC 2.7.1.6
   ATP + alpha-D-Galactose -> H+ + ADP + D-Galactose 1-phosphate  (cytosol)
   Genes: NODE_1_length_542186_cov_348.989008_92262_93329

Subsystem: D-galactose detoxification